2702.185 (emmamglass/bacterialvaginosis_interactions): Purine metabolism
Organism: Gardnerella vaginalis
57 reactions and 54 genes.
The model file names no subsystems; reactions are grouped by the subsystem or pathway that their identifiers have in BiGG, VMH, KEGG or MetaCyc, so a group may be only a fragment of its pathway.
Identifiers like cki:Calkr_2296 are KEGG genes, often of other species, which seem to stand in for this genome's matching genes.

reaction | equation | compartment | EC | gene rule | PMID
rxn38233_c: 3.6.4.9-RXN | H2O + ATP => ADP + Phosphate + H+ | cytosol | 3.6.1.15, 3.6.1.3, 3.6.1.5 | cki:Calkr_2296 or cmq:B840_02390 or sta:STHERM_c14920 | -
rxn33490_c: Sulfate Adenylyltransferase | APS + PPi => Sulfate + ATP | cytosol | 2.7.7.4 | gak:X907_0578 or azt:TSH58p_03810 or abq:ABAZ39_06030 or rpe:RPE_1761 | -
rxn27688_c: Adenylylsulfate Kinase | ATP + APS <=> 3-phosphoadenylylsulfate + ADP + H+ | cytosol | 2.7.1.25 | gak:X907_0578 or azt:TSH58p_03810 or abq:ABAZ39_06030 or rpe:RPE_1761 | -
rxn30429_c: 2'-Deoxyguanosine 5'-diphosphate:oxidized-thioredoxin | GDP + trdrd <=> dGDP + H2O + trdox | cytosol | 1.17.4.1 | mev:Metev_0772 or gvh:HMPREF9231_0189 or gva:HMPREF0424_0176 or jpo:G7058_09485 | -
rxn35430_c: dATP:pyruvate O2-phosphotransferase | Phosphoenolpyruvate + H+ + dGDP <=> Pyruvate + dGTP | cytosol | 2.7.1.40 | gvg:HMPREF0421_20976 or gvh:HMPREF9231_0596 | -
rxn35442_c: GTP:pyruvate 2-O-phosphotransferase | GDP + Phosphoenolpyruvate + H+ <=> Pyruvate + GTP | cytosol | 2.7.1.40 | gvg:HMPREF0421_20976 or gvh:HMPREF9231_0596 | -
rxn35439_c: dATP:pyruvate 2-O-phosphotransferase | Phosphoenolpyruvate + H+ + dADP <=> dATP + Pyruvate | cytosol | 2.7.1.40 | gvg:HMPREF0421_20976 or gvh:HMPREF9231_0596 | -
rxn32974_c: 2'-Deoxyguanosine 5'-triphosphate diphosphohydrolase | dGTP + H2O => dGMP + PPi + 2 H+ | cytosol | 3.6.1.-, 3.6.1.19 | gvh:HMPREF9231_1158 or cst:CLOST_0588 | -
rxn32939_c: Dgmp Phosphotransferase | ATP + H+ + dGMP <=> ADP + dGDP | cytosol | 2.7.4.12, 2.7.4.8 | gvg:HMPREF0421_20760 | -
rxn32378_c: 2'-Deoxyguanosine 5'-monophosphate phosphohydrolase | H2O + dGMP => Deoxyguanosine + Phosphate | cytosol | 3.1.3.5 | bih:BIP78_1623 | -
rxn01352_c: dGTP triphosphohydrolase | H2O + dGTP <=> Triphosphate + Deoxyguanosine + H+ | cytosol | 3.1.5.1 | gvg:HMPREF0421_20910 | -
rxn30428_c: 2'-Deoxyadenosine 5'-diphosphate:oxidized-thioredoxin | ADP + trdrd <=> dADP + H2O + trdox | cytosol | 1.17.4.1 | mev:Metev_0772 or gvh:HMPREF9231_0189 or gva:HMPREF0424_0176 or jpo:G7058_09485 | -
rxn32473_c: Atp:Damp Phosphotransferase | dAMP + ATP + H+ <=> ADP + dADP | cytosol | 2.7.4.11, 2.7.4.3 | gvg:HMPREF0421_21262 | -
rxn28100_c: Glutamine Ribosylpyrophosphate 5-Phosphate Amidotransferase | H2O + L-Glutamine + PRPP => 5-Phosphoribosylamine + PPi + L-Glutamate + H+ | cytosol | 2.4.2.14 | gvg:HMPREF0421_20875 | -
rxn27916_c: Phosphoribosylglycinamide Synthetase | ATP + Glycine + 5-Phosphoribosylamine => GAR + ADP + Phosphate + H+ | cytosol | 6.3.4.13 | gvg:HMPREF0421_20877 | -
rxn35429_c: Adenylate Cyclase, Nucleus | ATP => cAMP + PPi + H+ | cytosol | 4.6.1.1 | ter:Tery_3412 or aba:Acid345_2395 or arp:NIES39_A07050 or lfs:HFV01_24045 or arp:NIES39_E02730 | -
rxn35443_c: Guanylate Cyclase, Nucleus | GTP => cGMP + PPi + H+ | cytosol | 4.6.1.1, 4.6.1.2 | ter:Tery_3412 or aba:Acid345_2395 or arp:NIES39_A07050 or lfs:HFV01_24045 or arp:NIES39_E02730 | -
rxn02518_c: 2'-Deoxyinosine-5'-triphosphate pyrophosphohydrolase | dITP + H2O => dIMP + PPi + 2 H+ | cytosol | 3.6.1.-, 3.6.1.19 | gvh:HMPREF9231_1158 or cst:CLOST_0588 | -
rxn01962_c: XTP pyrophosphohydrolase | XTP + H2O => XMP + PPi + 2 H+ | cytosol | 3.6.1.-, 3.6.1.19, 3.6.1.66 | gvh:HMPREF9231_1158 or cst:CLOST_0588 | -
rxn27944_c: IMP dehydrogenase | H2O + NAD + IMP <=> NADH + H+ + XMP | cytosol | 1.1.1.205 | gvg:HMPREF0421_20943 | -
rxn27919_c: Gmp Synthetase | ATP + NH3 + XMP => PPi + AMP + 3 H+ + GMP | cytosol | 6.3.4.1, 6.3.5.2 | gvh:HMPREF9231_0973 | -
rxn32176_c: Guanylate Kinase | ATP + H+ + GMP <=> ADP + GDP | cytosol | 2.7.4.8 | gvg:HMPREF0421_20760 | -
rxn30908_c: 5'-AMP nucleotidase | H2O + GMP <=> Phosphate + Guanosine | cytosol | 3.1.3.5 | bih:BIP78_1623 | -
rxn15229_c: Guanosine ribohydrolase | Guanosine + H2O <=> Guanine + beta-D-Ribofuranose | cytosol | 3.2.2.1 | gvg:HMPREF0421_21146 or bbv:HMPREF9228_1466 or gvh:HMPREF9231_1032 or bbrn:B2258_1404 or gva:HMPREF0424_1044 | -
rxn32386_c: Diphosphate 5-Phospho-Alpha-D-Ribosyltransferase | PRPP + Guanine => PPi + H+ + GMP | cytosol | 2.4.2.22, 2.4.2.7, 2.4.2.8 | syf:Synpcc7942_2454 or gvg:HMPREF0421_20854 or gvh:HMPREF9231_0433 or gvg:HMPREF0421_20441 | -
rxn37600_c: Inosinase | Inosine + H2O <=> HYXN + beta-D-Ribofuranose | cytosol | 3.2.2.1, 3.2.2.2 | gvg:HMPREF0421_21146 or bbv:HMPREF9228_1466 or gvh:HMPREF9231_1032 or bbrn:B2258_1404 or gva:HMPREF0424_1044 | -
rxn32969_c: Hypoxanthine Phosphoribosyltransferase | PRPP + HYXN => PPi + H+ + IMP | cytosol | 2.4.2.8 | gvg:HMPREF0421_20441 | -
rxn27686_c: ADENYLOSUCCINATE-SYNTHASE-RXN | GTP + L-Aspartate + IMP => Adenylosuccinate + Phosphate + GDP + 2 H+ | cytosol | 6.3.4.4 | gvh:HMPREF9231_1337 | -
rxn27708_c: 6-N-(1,2-dicarboxyethyl)AMP AMP-lyase | Adenylosuccinate <=> AMP + Fumarate | cytosol | 4.3.2.2 | gvg:HMPREF0421_20644 | -
rxn35698_c: 6-N-(1,2-Dicarboxyethyl)Amp Amp-Lyase | SAICAR <=> Fumarate + AICAR | cytosol | 4.3.2.2 | gvg:HMPREF0421_20644 | -
rxn27692_c: 10-Formyltetrahydrofolate:5'-phosphoribosyl-5-amino-4- | 10-Formyltetrahydrofolate + AICAR <=> FAICAR + Tetrahydrofolate | cytosol | 2.1.2.3 | gvh:HMPREF9231_0718 | -
rxn30710_c: IMP 1,2-hydrolase (decyclizing) | FAICAR => H2O + IMP | cytosol | 2.1.2.3, 3.5.4.10 | gvh:HMPREF9231_0718 | -
rxn30907_c: 5'-AMP nucleotidase | H2O + IMP <=> Phosphate + Inosine | cytosol | 3.1.3.5, 3.1.3.99 | bih:BIP78_1623 | -
rxn37586_c: N-Ribosyladenine Ribohydrolase | Adenosine + H2O <=> Adenine + beta-D-Ribofuranose | cytosol | 3.2.2.1, 3.2.2.7 | gvg:HMPREF0421_21146 or bbv:HMPREF9228_1466 or gvh:HMPREF9231_1032 or bbrn:B2258_1404 or gva:HMPREF0424_1044 | -
rxn38024_c: ADENPRIBOSYLTRAN-RXN | PRPP + Adenine => PPi + AMP + H+ | cytosol | 2.4.2.7, 2.4.2.8 | syf:Synpcc7942_2454 or gvg:HMPREF0421_20854 or gvg:HMPREF0421_20441 | -
rxn15018_c: Amp Phosphoribohydrolase | H2O + AMP <=> alpha-D-Ribose 5-phosphate + Adenine | cytosol | 3.2.2.4 | prag:EKN56_03970 | -
rxn38134_c: GMP synthase | H2O + ATP + L-Glutamine + XMP => PPi + AMP + L-Glutamate + 3 H+ + GMP | cytosol | 6.3.5.2 | gvh:HMPREF9231_0973 | -
rxn33762_c: Xanthosine 5'-Phosphate Phosphohydrolase | H2O + XMP => Phosphate + Xanthosine | cytosol | 3.1.3.5 | bih:BIP78_1623 | -
rxn32246_c: RXN0-363 | Xanthosine + H2O <=> D-Ribose + XAN | cytosol | 3.2.2.1, 3.2.2.8 | gvg:HMPREF0421_21146 or bbv:HMPREF9228_1466 or gvh:HMPREF9231_1032 or bbrn:B2258_1404 or gva:HMPREF0424_1044 | -
rxn33365_c: Xmp:Pyrophosphate Phosphoribosyltransferase | PRPP + XAN => PPi + H+ + XMP | cytosol | 2.4.2.22, 2.4.2.8 | gvh:HMPREF9231_0433 or gvg:HMPREF0421_20441 | -
rxn33568_c: GTP diphosphohydrolase (diphosphate-forming) | H2O + GTP => GMP + PPi + 2 H+ | cytosol | 3.6.1.19, 3.6.1.8 | gvh:HMPREF9231_1158 or cst:CLOST_0588 | -
rxn32148_c: Inosine 5'-triphosphate pyrophosphohydrolase | ITP + H2O => IMP + PPi + 2 H+ | cytosol | 3.6.1.-, 3.6.1.19, 3.6.1.8 | gvh:HMPREF9231_1158 or cst:CLOST_0588 | -
rxn03039_c: 1-(5'-Phosphoribosyl)-5-Amino-4-Imidazolecarboxamide:Pyrophosphate Phosphoribosyltransferase | 5-Amino-4-imidazolecarboxyamide + PRPP => AICAR + PPi + H+ | cytosol | 2.4.2.7 | syf:Synpcc7942_2454 or gvg:HMPREF0421_20854 | -
rxn33193_c: Gtp Diphosphokinase | ATP + GTP <=> Guanosine 5'-triphosphate,3'-diphosphate + AMP + 2 H+ | cytosol | 2.7.6.5 | gvg:HMPREF0421_21112 or gvh:HMPREF9231_0928 | -
rxn33412_c: Guanosine-5'-Triphosphate,3'-Diphosphate Pyrophosphatase | H2O + Guanosine 5'-triphosphate,3'-diphosphate => Phosphate + H+ + Guanosine 3',5'-bis(diphosphate) | cytosol | 3.6.1.11, 3.6.1.40 | gvh:HMPREF9231_0843 or gvg:HMPREF0421_20721 | -
rxn33062_c: Guanosine-3',5'-bis(diphosphate) 3'-pyrophosphohydrolase | Guanosine 3',5'-bis(diphosphate) + H2O => PPi + GDP | cytosol | 3.1.7.2 | gvh:HMPREF9231_0928 | -
rxn32174_c: Phosphoribosylformylglycinamidine Synthase | N-Formyl-GAR + H2O + ATP + L-Glutamine => ADP + Phosphate + L-Glutamate + H+ + 5'-Phosphoribosylformylglycinamidine | cytosol | 6.3.5.3 | gvh:HMPREF9231_0694 | -
rxn32851_c: Phosphoribosylformylglycinamidine Cyclo-Ligase | 5'-Phosphoribosylformylglycinamidine + ATP <=> AIR + ADP + Phosphate + H+ | cytosol | 6.3.3.1 | erm:EYR00_11420 or gva:HMPREF0424_1033 or clt:CM240_2724 | -
rxn05114_c: 5-Amino-1-(5-Phospho-D-Ribosyl)Imidazole:Carbon-Dioxide Ligase (Adp-Forming) | ATP + H2CO3 + AIR => 5-phosphoribosyl-5-carboxyaminoimidazole + ADP + Phosphate + 2 H+ | cytosol | 6.3.4.18 | gvg:HMPREF0421_20882 | -
rxn05115_c: 5-carboxyamino-1-(5-phospho-D-ribosyl)imidazole carboxymutase | 5'-Phosphoribosyl-4-carboxy-5-aminoimidazole => 5-phosphoribosyl-5-carboxyaminoimidazole + H+ | cytosol | 5.4.99.18 | gvg:HMPREF0421_20883 | -
rxn37546_c: Phosphoribosylaminoimidazole-Succinocarboxamide Synthetase | ATP + L-Aspartate + 5'-Phosphoribosyl-4-carboxy-5-aminoimidazole => ADP + Phosphate + 2 H+ + SAICAR | cytosol | 6.3.2.6 | gvh:HMPREF9231_0695 | -
rxn28560_c: Adp-Ribose Pyrophosphatase | ADPribose + H2O => AMP + 2 H+ + ribose-5-phosphate | cytosol | 3.6.1.-, 3.6.1.13, 3.6.1.21 | abf:AMK58_07700 | -
rxn27685_c: Adenylokinase | ATP + AMP + H+ <=> 2 ADP | cytosol | 2.7.4.3 | gvg:HMPREF0421_21262 | -
rxn31973_c: 5'-Nucleotidase | H2O + AMP => Phosphate + Adenosine | cytosol | 3.1.3.5 | bih:BIP78_1623 | -
rxn33474_c: 2'-Deoxyadenosine 5'-monophosphate phosphohydrolase | H2O + dAMP => Deoxyadenosine + Phosphate | cytosol | 3.1.3.5 | bih:BIP78_1623 | -
rxn35431_c: APS:ATP adenylyltransferase | ATP + APS => AppppA + Sulfate + H+ | cytosol | 2.7.7.53 | satk:SA2016_0839 | -
rxn35428_c: ADP:ATP adenylyltransferase | ATP + ADP => Phosphate + H+ + AppppA | cytosol | 2.7.7.53 | satk:SA2016_0839 | -

Genes: cki:Calkr_2296, cmq:B840_02390, sta:STHERM_c14920, gak:X907_0578, azt:TSH58p_03810, abq:ABAZ39_06030, rpe:RPE_1761, mev:Metev_0772, gvh:HMPREF9231_0189, gva:HMPREF0424_0176, jpo:G7058_09485, gvg:HMPREF0421_21146, bbv:HMPREF9228_1466, gvh:HMPREF9231_1032, bbrn:B2258_1404, gva:HMPREF0424_1044, gvg:HMPREF0421_20875, ter:Tery_3412, aba:Acid345_2395, arp:NIES39_A07050, lfs:HFV01_24045, arp:NIES39_E02730, erm:EYR00_11420, gva:HMPREF0424_1033, clt:CM240_2724, gvh:HMPREF9231_1158, cst:CLOST_0588, syf:Synpcc7942_2454, gvg:HMPREF0421_20854, gvg:HMPREF0421_20441, gvh:HMPREF9231_0433, gvg:HMPREF0421_20943, gvg:HMPREF0421_20976, gvh:HMPREF9231_0596, gvg:HMPREF0421_21112, gvh:HMPREF9231_0928, gvh:HMPREF9231_1337, gvh:HMPREF9231_0694, gvg:HMPREF0421_20644, gvg:HMPREF0421_20883, gvh:HMPREF9231_0695, gvh:HMPREF9231_0718, gvh:HMPREF9231_0973, abf:AMK58_07700, gvg:HMPREF0421_21262, gvg:HMPREF0421_20760, prag:EKN56_03970, bih:BIP78_1623, satk:SA2016_0839, gvg:HMPREF0421_20910, gvh:HMPREF9231_0843, gvg:HMPREF0421_20721, gvg:HMPREF0421_20877, gvg:HMPREF0421_20882